AGORA2 Blautia nov ERR2230073: Nucleotide interconversion
Organism: Blautia nov ERR2230073
44 reactions and 36 genes.

1. 2,3-Cyclic UMP 3-nucleotidohydrolase (23PDE2), EC 3.1.4.16
   2,3-cyclic UMP(1-) + H2O => 3-UMP(2-) + H+  (cytosol)
   Genes: ERR2230073.contigs.RAST.CDS.3057

2. 2,3-Cyclic CMP 3-nucleotidohydrolase (23PDE4), EC 3.1.4.16
   2,3-Cyclic CMP + H2O => 3-cmp + H+  (cytosol)
   Genes: ERR2230073.contigs.RAST.CDS.3057

3. 2,3-Cyclic AMP 3-nucleotidohydrolase (23PDE7), EC 3.1.4.16
   2,3-Cyclic AMP + H2O => 3-AMP(2-) + H+  (cytosol)
   Genes: ERR2230073.contigs.RAST.CDS.3057

4. 2,3-Cyclic GMP 3-nucleotidohydrolase (23PDE9), EC 3.1.4.16
   2,3-Cyclic GMP + H2O => 3-GMP + H+  (cytosol)
   Genes: ERR2230073.contigs.RAST.CDS.3057

5. Adenylate Kinase (ADK1), EC 2.7.4.3
   AMP + ATP <=> 2 ADP  (cytosol)
   Genes: ERR2230073.contigs.RAST.CDS.375

6. ADPribose Diphosphatase (ADPRDP), EC 3.6.1.13
   ADPribose + H2O => AMP + 2 H+ + alpha-D-Ribose 5-phosphate  (cytosol)
   Genes: ERR2230073.contigs.RAST.CDS.1342

7. Adenylosuccinate Synthase (ADSS), EC 6.3.4.4
   L-aspartate + GTP + IMP => N6-(1,2-Dicarboxyethyl)-AMP + GDP + 2 H+ + phosphate  (cytosol)
   Genes: ERR2230073.contigs.RAST.CDS.1947 or ERR2230073.contigs.RAST.CDS.3876 or ERR2230073.contigs.RAST.CDS.977 or ERR2230073.contigs.RAST.CDS.3877

8. 3, 5-Bisphosphate Nucleotidase (BPNT), EC 3.1.3.7, 3.1.3.97
   H2O + adenosine 3,5-bismonophosphate(4-) => AMP + phosphate  (cytosol)

9. ATPcytidine 5-Phosphotransferase (CYTDK1), EC 2.7.1.213, 2.7.1.48
   ATP + Cytidine => ADP + CMP + H+  (cytosol)
   Genes: ERR2230073.contigs.RAST.CDS.1402 or ERR2230073.contigs.RAST.CDS.1469

10. cytidine kinase (GTP) (CYTDK2), EC 2.7.1.213, 2.7.1.48
   Cytidine + GTP => CMP + GDP + H+  (cytosol)
   Genes: ERR2230073.contigs.RAST.CDS.1402 or ERR2230073.contigs.RAST.CDS.1469

11. ITPcytidine 5-phosphotransferase (CYTDK3), EC 2.7.4.14
   Cytidine + ITP(3-) => CMP + H+ + IDP(3-)  (cytosol)
   Genes: ERR2230073.contigs.RAST.CDS.3837 or ERR2230073.contigs.RAST.CDS.2481 or ERR2230073.contigs.RAST.CDS.1861 or ERR2230073.contigs.RAST.CDS.566 or ERR2230073.contigs.RAST.CDS.3044 or ERR2230073.contigs.RAST.CDS.2652 or ERR2230073.contigs.RAST.CDS.4102

12. Cytidylate Kinase (CMP) (CYTK1), EC 2.7.4.14, 2.7.4.25
   ATP + CMP <=> ADP + CDP  (cytosol)
   Genes: ERR2230073.contigs.RAST.CDS.4102 or ERR2230073.contigs.RAST.CDS.2652 or ERR2230073.contigs.RAST.CDS.3044 or ERR2230073.contigs.RAST.CDS.566 or ERR2230073.contigs.RAST.CDS.1861 or ERR2230073.contigs.RAST.CDS.3837 or ERR2230073.contigs.RAST.CDS.2481

13. Nucleoside-Diphosphate Kinase (ATP:CDP) (NDPK3), EC 2.7.4.6
   ATP + CDP <=> ADP + CTP  (cytosol)

14. dCTP deaminase (DCTPD2), EC 3.5.4.13
   CTP + H2O + H+ => Ammonium + UTP  (cytosol)
   Genes: ERR2230073.contigs.RAST.CDS.20

15. CTP Synthase (NH3) (CTPS1), EC 6.3.4.2
   ATP + Ammonium + UTP => ADP + CTP + 2 H+ + phosphate  (cytosol)
   Genes: ERR2230073.contigs.RAST.CDS.3581

16. ribonucleoside-triphosphate reductase (CTP) (RNTR3), EC 1.17.4.2
   CTP + Reduced thioredoxin => dCTP + H2O + Oxidized thioredoxin  (cytosol)
   Genes: ERR2230073.contigs.RAST.CDS.2054

17. dCTP deaminase (DCTPD), EC 3.5.4.13
   dCTP + H2O + H+ => dUTP + Ammonium  (cytosol)
   Genes: ERR2230073.contigs.RAST.CDS.20

18. UTPcytidine 5-phosphotransferase (CYTDK4), EC 2.7.1.48
   Cytidine + UTP => CMP + H+ + UDP  (cytosol)
   Genes: ERR2230073.contigs.RAST.CDS.1402 or ERR2230073.contigs.RAST.CDS.1469

19. Nucleoside-Diphosphate Kinase (ATP:UDP) (NDPK2), EC 2.7.4.6
   ATP + UDP <=> ADP + UTP  (cytosol)

20. ribonucleoside-triphosphate reductase (UTP) (RNTR4), EC 1.17.4.2
   Reduced thioredoxin + UTP => dUTP + H2O + Oxidized thioredoxin  (cytosol)
   Genes: ERR2230073.contigs.RAST.CDS.2054

21. Cytidylate Kinase (dCMP) (CYTK2), EC 2.7.4.13, 2.7.4.14, 2.7.4.25
   ATP + dCMP <=> ADP + dCDP  (cytosol)
   Genes: ERR2230073.contigs.RAST.CDS.2481 or ERR2230073.contigs.RAST.CDS.3837 or ERR2230073.contigs.RAST.CDS.1861 or ERR2230073.contigs.RAST.CDS.566 or ERR2230073.contigs.RAST.CDS.3044 or ERR2230073.contigs.RAST.CDS.2652 or ERR2230073.contigs.RAST.CDS.4102

22. Deoxyadenosine Deaminase (DADA), EC 3.5.4.4
   2-deoxyadenosine + H2O + H+ => Deoxyinosine + Ammonium  (cytosol)
   Genes: ERR2230073.contigs.RAST.CDS.1407 or ERR2230073.contigs.RAST.CDS.101

23. Deoxyguanylate Kinase (dGMP:ATP) (DGK1), EC 2.7.4.12, 2.7.4.13, 2.7.4.8
   ATP + dGMP <=> ADP + dGDP  (cytosol)
   Genes: ERR2230073.contigs.RAST.CDS.415 or ERR2230073.contigs.RAST.CDS.3001

24. Deoxyuridine Kinase (ATP:Deoxyuridine) (DURIK1), EC 2.7.1.145, 2.7.1.21
   ATP + Deoxyuridine => ADP + dUMP + H+  (cytosol)
   Genes: ERR2230073.contigs.RAST.CDS.2154

25. Thymidylate Synthase (TMDS), EC 2.1.1.45
   dUMP + 5,10-Methylenetetrahydrofolate => 7,8-Dihydrofolate + dTMP  (cytosol)
   Genes: ERR2230073.contigs.RAST.CDS.1720

26. DTMP Kinase (DTMPK), EC 2.7.4.12, 2.7.4.13, 2.7.4.9
   ATP + dTMP => ADP + dTDP  (cytosol)

27. Nucleoside-Diphosphate Kinase (ATP:dTDP) (NDPK4), EC 2.7.4.6
   ATP + dTDP <=> ADP + dTTP  (cytosol)

28. Deoxyuridine Phosphorylase (DURIPP), EC 2.4.2.1, 2.4.2.2, 2.4.2.3, 2.4.2.4
   Deoxyuridine + phosphate <=> 2-Deoxy-D-ribose 1-phosphate + uracil  (cytosol)
   Genes: ERR2230073.contigs.RAST.CDS.1404

29. IMP Dehydrogenase (IMPD), EC 1.1.1.205
   H2O + IMP + NAD+ => H+ + NADH + Xanthosine 5-phosphate  (cytosol)
   Genes: ERR2230073.contigs.RAST.CDS.1820 or ERR2230073.contigs.RAST.CDS.1750

30. GMP Synthase (GMPS2), EC 6.3.5.2
   ATP + L-glutamine + H2O + Xanthosine 5-phosphate => AMP + L-glutamate + GMP + 2 H+ + Diphosphate  (cytosol)
   Genes: ERR2230073.contigs.RAST.CDS.233

31. Guanylate Kinase (GMP:ATP) (GK1), EC 2.7.4.8
   ATP + GMP <=> ADP + GDP  (cytosol)
   Genes: ERR2230073.contigs.RAST.CDS.3001 or ERR2230073.contigs.RAST.CDS.415

32. guanylate kinase (GMPdATP) (GK2), EC 2.7.4.8
   dATP + GMP <=> dADP + GDP  (cytosol)
   Genes: ERR2230073.contigs.RAST.CDS.415 or ERR2230073.contigs.RAST.CDS.3001

33. ATP:AMP Phosphotransferase Ec:2.7.4.11 (r0345)
   ATP + dAMP(2-) <=> ADP + dADP  (cytosol)
   Genes: ERR2230073.contigs.RAST.CDS.375

34. Nucleoside-Diphosphate Kinase (ATP:GDP) (NDPK1), EC 2.7.4.6
   ATP + GDP <=> ADP + GTP  (cytosol)

35. Purine-Nucleoside Phosphorylase (Adenosine) (PUNP1), EC 2.4.2.1
   Adenosine + phosphate <=> Adenine + alpha-D-Ribose 1-phosphate  (cytosol)
   Genes: ERR2230073.contigs.RAST.CDS.1404

36. adenine deaminase (ADD), EC 3.5.4.2
   Adenine + H2O + H+ => Hypoxanthine + Ammonium  (cytosol)
   Genes: ERR2230073.contigs.RAST.CDS.4293

37. hypoxanthine dehydrogenase (HXAND), EC 1.17.1.4
   H2O + Hypoxanthine + NAD+ => H+ + NADH + Xanthine  (cytosol)
   Genes: (ERR2230073.contigs.RAST.CDS.616 or ERR2230073.contigs.RAST.CDS.618) or (ERR2230073.contigs.RAST.CDS.615 or ERR2230073.contigs.RAST.CDS.567) or ERR2230073.contigs.RAST.CDS.614

38. Purine-Nucleoside Phosphorylase (Xanthosine) (PUNP7), EC 2.4.2.-, 2.4.2.1
   phosphate + xanthosine <=> alpha-D-Ribose 1-phosphate + Xanthine  (cytosol)
   Genes: ERR2230073.contigs.RAST.CDS.1404

39. ribonucleoside-triphosphate reductase (ATP) (RNTR1), EC 1.17.4.2
   ATP + Reduced thioredoxin => dATP + H2O + Oxidized thioredoxin  (cytosol)
   Genes: ERR2230073.contigs.RAST.CDS.2054

40. ribonucleoside-triphosphate reductase (GTP) (RNTR2), EC 1.17.4.2
   GTP + Reduced thioredoxin => dGTP + H2O + Oxidized thioredoxin  (cytosol)
   Genes: ERR2230073.contigs.RAST.CDS.2054

41. Nucleoside triphosphate tripolyhydrolase (NTPTP1), EC 3.1.5.1
   dGTP + H2O => Deoxyguanosine + triphosphate(5-)  (cytosol)
   Genes: ERR2230073.contigs.RAST.CDS.519

42. adenylate kinase (Inorganic triphosphate) (ADK2), EC 2.7.4.3
   AMP + triphosphate(5-) <=> ADP + Diphosphate  (cytosol)
   Genes: ERR2230073.contigs.RAST.CDS.375

43. Thymidine Kinase (ATP:Thymidine) (TMDK1), EC 2.7.1.145, 2.7.1.21
   ATP + Thymidine => ADP + dTMP + H+  (cytosol)
   Genes: ERR2230073.contigs.RAST.CDS.2154

44. UMP Kinase (UMPK), EC 2.7.4.14, 2.7.4.22, 2.7.4.4
   ATP + UMP <=> ADP + UDP  (cytosol)

Genes: ERR2230073.contigs.RAST.CDS.3057, ERR2230073.contigs.RAST.CDS.4293, ERR2230073.contigs.RAST.CDS.375, ERR2230073.contigs.RAST.CDS.1342, ERR2230073.contigs.RAST.CDS.1947, ERR2230073.contigs.RAST.CDS.3876, ERR2230073.contigs.RAST.CDS.977, ERR2230073.contigs.RAST.CDS.3877, ERR2230073.contigs.RAST.CDS.3581, ERR2230073.contigs.RAST.CDS.1402, ERR2230073.contigs.RAST.CDS.1469, ERR2230073.contigs.RAST.CDS.3837, ERR2230073.contigs.RAST.CDS.2481, ERR2230073.contigs.RAST.CDS.1861, ERR2230073.contigs.RAST.CDS.566, ERR2230073.contigs.RAST.CDS.3044, ERR2230073.contigs.RAST.CDS.2652, ERR2230073.contigs.RAST.CDS.4102, ERR2230073.contigs.RAST.CDS.1407, ERR2230073.contigs.RAST.CDS.101, ERR2230073.contigs.RAST.CDS.20, ERR2230073.contigs.RAST.CDS.415, ERR2230073.contigs.RAST.CDS.3001, ERR2230073.contigs.RAST.CDS.2154, ERR2230073.contigs.RAST.CDS.1404, ERR2230073.contigs.RAST.CDS.233, ERR2230073.contigs.RAST.CDS.616, ERR2230073.contigs.RAST.CDS.618, ERR2230073.contigs.RAST.CDS.615, ERR2230073.contigs.RAST.CDS.567, ERR2230073.contigs.RAST.CDS.614, ERR2230073.contigs.RAST.CDS.1820, ERR2230073.contigs.RAST.CDS.1750, ERR2230073.contigs.RAST.CDS.519, ERR2230073.contigs.RAST.CDS.2054, ERR2230073.contigs.RAST.CDS.1720